One subsystem of SRR9206021.asm1 (Gibbons-Lab/2021_microbiome_course_data), a genome-scale metabolic model of an organism or community that the file does not name: 20 reactions and 8 genes.
The model file names no subsystems; reactions are grouped by the subsystem or pathway that their identifiers have in BiGG, VMH, KEGG or MetaCyc, so a group may be only a fragment of its pathway.

- Cytidine + DATP => CMP + DADP + H+ in the cytosol. DATP:cytidine 5'-phosphotransferase (EC 2.7.1.48), encoded by k141_45_42.
- DATP + Uridine => DADP + H+ + UMP in the cytosol. DATP:uridine 5'-phosphotransferase (EC 2.7.1.48), encoded by k141_45_42.
- DCMP + H2O + H+ => DUMP + Ammonium in the cytosol. DCMP deaminase (EC 3.5.4.12), encoded by k141_119_31 or k141_38_108.
- Cytidine + DGTP => CMP + DGDP + H+ in the cytosol. DGTP:cytidine 5'-phosphotransferase (EC 2.7.1.48), encoded by k141_45_42.
- DGTP + Uridine => DGDP + H+ + UMP in the cytosol. DGTP:uridine 5'-phosphotransferase (EC 2.7.1.48), encoded by k141_45_42.
- 5,6-dihydrouracil + H2O => N-Carbamoyl-beta-alanine + H+ in the cytosol. Dihydropyrimidinase (EC 3.5.2.2), encoded by k141_76_4.
- N-Carbamoyl-beta-alanine + H2O + 2 H+ => Beta-Alanine + CO2 + Ammonium in the cytosol. Beta-ureidopropionase (EC 3.5.1.6), encoded by k141_63_11.
- Cytidine + DTTP => CMP + DTDP + H+ in the cytosol. DTTP:cytidine 5'-phosphotransferase (EC 2.7.1.48), encoded by k141_45_42.
- DTTP + Uridine => DTDP + H+ + UMP in the cytosol. DTTP:uridine 5'-phosphotransferase (EC 2.7.1.48), encoded by k141_45_42.
- CTP + Reduced FMN => DCTP + FMN C17H19N4O9P + H2O in the cytosol. RNTR3_2, encoded by k141_102_49.
- Cytidine + DCTP => CMP + DCDP + H+ in the cytosol. DCTP:cytidine 5'-phosphotransferase (EC 2.7.1.48), encoded by k141_45_42.
- DCTP + Uridine => DCDP + H+ + UMP in the cytosol. DCTP:uridine 5'-phosphotransferase (EC 2.7.1.48), encoded by k141_45_42.
- Reduced FMN + UTP => DUTP + FMN C17H19N4O9P + H2O in the cytosol. RNTR4_2, encoded by k141_102_49.
- Cytidine + DUTP <=> CMP + DUDP + H+ in the cytosol. DUTP:cytidine 5'-phosphotransferase (EC 2.7.1.48), encoded by k141_45_42.
- DUTP + Uridine => DUDP + H+ + UMP in the cytosol. DUTP:uridine 5'-phosphotransferase (EC 2.7.1.48), encoded by k141_45_42.
- Cytidine + UTP => CMP + H+ + UDP in the cytosol. UTP:cytidine 5'-phosphotransferase (EC 2.7.1.48), encoded by k141_45_42.
- Uridine + UTP => H+ + UDP + UMP in the cytosol. UTP:uridine 5'-phosphotransferase (EC 2.7.1.48), encoded by k141_45_42.
- Cytidine + ITP => CMP + H+ + IDP in the cytosol. ITP:cytidine 5'-phosphotransferase (EC 2.7.1.48), encoded by k141_45_42 or k141_76_59.
- H+ + IDP + Phosphoenolpyruvate => ITP + Pyruvate in the cytosol. Pyruvate kinase(5) (EC 2.7.1.40), encoded by k141_40_34.
- ITP + Uridine => H+ + IDP + UMP in the cytosol. Uridine kinase (ITP:Uridine) (EC 2.7.1.48), encoded by k141_45_42 or k141_76_59.

Genes: k141_63_11, k141_45_42, k141_119_31, k141_38_108, k141_76_4, k141_76_59, k141_40_34, k141_102_49

Subsystem: Pyrimidine metabolism